AGORA2 Bacillus cereus biovar anthracis str CI: Tryptophan metabolism
Organism: Bacillus cereus biovar anthracis str CI
18 reactions and 44 genes.

- 2 Acetyl-CoA ⇌ Acetoacetyl-CoA + CoA in the cytosol. Acetyl Coenzyme A C-Acetyltransferase (EC 2.3.1.9), encoded by BACI_RS26535 or (BACI_RS24945 or BACI_RS19810 or BACI_RS17785) or (WP_001206335.1 or WP_001077988.1 or BACI_RS17785 or BACI_RS19810 or BACI_RS24945 or WP_000047982.1 or WP_000552084.1). Rhea 21039; KEGG R00238; MetaNetX MNXR95194.
- 2-aminomuconate(2-) + H2O + H+ + NADPH → 2-oxoadipate(2-) + NADP+ + Ammonium in the cytosol. 2-Aminomuconate Reductase (EC 1.5.1.-), encoded by WP_000259550.1. KEGG R01938; MetaNetX MNXR95807.
- chorismate + L-glutamine → anthranilate + L-glutamate + H+ + Pyruvate in the cytosol. anthranilate synthase (EC 4.1.3.27), encoded by 637380.6.1536_1.peg or 637380.6.1537_2.peg. MetaNetX MNXR32743.
- anthranilate + 5-Phospho-alpha-D-ribose 1-diphosphate → Diphosphate + N-(5-Phospho-D-ribosyl)anthranilate in the cytosol. anthranilate phosphoribosyltransferase (EC 2.4.2.18), encoded by 637380.6.1538_5.peg. MetaNetX MNXR68365.
- N-(5-Phospho-D-ribosyl)anthranilate ⇌ 1-(2-Carboxyphenylamino)-1-deoxy-D-ribulose 5-phosphate in the cytosol. phosphoribosylanthranilate isomerase (EC 5.3.1.24), encoded by 637380.6.1540_6.peg. MetaNetX MNXR4422.
- 1-(2-Carboxyphenylamino)-1-deoxy-D-ribulose 5-phosphate + H+ → C-(3-Indolyl)-glycerol 3-phosphate + CO2 + H2O in the cytosol. indole-3-glycerol-phosphate synthase (EC 4.1.1.48), encoded by 637380.6.1539_9.peg. MetaNetX MNXR3091.
- C-(3-Indolyl)-glycerol 3-phosphate + L-serine → Glyceraldehyde 3-phosphate + H2O + L-tryptophan in the cytosol. tryptophan synthase (indoleglycerol phosphate) (EC 4.2.1.20), encoded by 637380.6.1541_11.peg or 637380.6.1542_10.peg. MetaNetX MNXR7565.
- C-(3-Indolyl)-glycerol 3-phosphate ⇌ Glyceraldehyde 3-phosphate + Indole in the cytosol. (1S,2R)-1-C-(indol-3-yl)glycerol 3-phosphate (EC 4.2.1.20), encoded by (BACI_RS06440 and BACI_RS06445) or BACI_RS22110. MetaNetX MNXR9546.
- Indole + L-serine → H2O + L-tryptophan in the cytosol. tryptophan synthase (indole) (EC 4.2.1.122, 4.2.1.20), encoded by (BACI_RS06440 and BACI_RS06445) or BACI_RS22110.
- O2 + L-tryptophan → CO2 + H2O + Indole-3-acetamide in the cytosol. Tryptophan 2-monooxygenase (EC 1.13.12.3), encoded by BACI_RS09520 or BACI_RS09950. MetaNetX MNXR7538.
- chorismate + Ammonium → anthranilate + H2O + H+ + Pyruvate in the cytosol. anthranilate synthase 2 (EC 4.1.3.27), encoded by (BACI_RS06420 and BACI_RS06415) or BACI_RS11510. MetaNetX MNXR81688.
- 5-(beta-Formylethyl)-4,6-dihydroxypicolinate + H2O + NADP+ ⇌ 5-(beta-Carboxyethyl)-4,6-dihydroxypicolinate + 2 H+ + NADPH in the cytosol. 5-(2-Formylethyl)-4,6-dihydroxypicolinate: NADP+ Oxidoreductase, encoded by WP_000414850.1 or WP_001290623.1 or BACI_RS18660 or BACI_RS11890.
- 5-(beta-Formylethyl)-4,6-dihydroxypicolinate + H2O + NAD+ ⇌ 5-(beta-Carboxyethyl)-4,6-dihydroxypicolinate + 2 H+ + NADH in the cytosol. 5-(2-Formylethyl)-4,6-dihydroxypicolinate: NAD+ Oxidoreductase, encoded by WP_000414850.1 or BACI_RS11890 or WP_001290623.1 or BACI_RS18660.
- N-formyl-L-kynurenine + H2O → L-kynurenine + Formate + H+ in the cytosol. N-Formyl-L-Kynurenine Amidohydrolase (EC 3.5.1.9), encoded by (BACI_RS13555 or BACI_RS02100) or WP_000858057.1. Rhea 13012; KEGG R01959; MetaNetX MNXR99596.
- H2O + 3-hydroxy-L-kynurenine → 3-hydroxyanthranilate + L-alanine in the cytosol. 3-Hydroxy-L-Kynurenine Hydrolase (EC 3.7.1.3), encoded by BACI_RS13560 or WP_000276315.1. Rhea 25146; KEGG R02668; MetaNetX MNXR100656.
- 2 3-hydroxyanthranilate + 4 O2 → Cinnavalininate + 2 Hydrogen peroxide + 4 H+ + 2 superoxide in the cytosol. Catalase (EC 1.11.1.6), encoded by BACI_RS06000 or BACI_RS04480 or BACI_RS14855 or WP_000500341.1 or BACI_RS15455 or WP_000504384.1 or WP_001069156.1 or WP_000829766.1. KEGG R02670.
- cis,cis-2-amino-3-(3-oxoprop-1-enyl)but-2-enedioate + H+ → 2-aminomuconate 6-semialdehyde(1-) + CO2 in the cytosol. Picolinic Acid Decarboxylase (EC 4.1.1.45), encoded by WP_000108807.1. Rhea 16560; KEGG R04323; MetaNetX MNXR102410.
- 5-Methyltetrahydrofolate + Serotonin ⇌ 5-Methoxytryptamine + H+ + 5,6,7,8-Tetrahydrofolate in the cytosol. serotonin O-methyltransferase, encoded by BACI_RS06285 or WP_000444380.1.